A KEGG organism pathway
Organism: Alkalibacterium sp. f15 (Prokaryotes > Bacteria > Bacilli > Alkalibacterium)
Genes are placed on KEGG's reference pathway by orthology. The organism may not use every step.
Only part of this genome's gene assignments is listed here.

Reaction sequence 1 (genes listed for only part of it):
1. beta-D-Glucose 6-phosphate <=> D-Glucono-1,5-lactone 6-phosphate. beta-D-Glucose 6-phosphate + NADP+ <=> D-Glucono-1,5-lactone 6-phosphate + NADPH + H+ (R02736, EC 1.1.1.363, 1.1.1.49). Catalysed by glucose-6-phosphate 1-dehydrogenase: zwf (ACO1PF_11500). Alternatively: beta-D-Glucose 6-phosphate + NAD+ <=> D-Glucono-1,5-lactone 6-phosphate + NADH + H+ (R10907, EC 1.1.1.363). Catalysed by glucose-6-phosphate 1-dehydrogenase: zwf.
2. D-Glucono-1,5-lactone 6-phosphate <=> 6-Phospho-D-gluconate. Reaction R02035.
3. 6-Phospho-D-gluconate <=> D-Ribulose 5-phosphate. 6-Phospho-D-gluconate + NADP+ <=> D-Ribulose 5-phosphate + CO2 + NADPH + H+ (R01528, EC 1.1.1.44). Catalysed by 6-phosphogluconate dehydrogenase: gndA (ACO1PF_09440), gnd (ACO1PF_09910). Alternatively: 6-Phospho-D-gluconate + NAD+ <=> D-Ribulose 5-phosphate + CO2 + NADH + H+ (R10221, EC 1.1.1.343). Catalysed by 6-phosphogluconate dehydrogenase: gndA, gnd.
4. D-Ribulose 5-phosphate <=> D-Xylulose 5-phosphate. Reaction R01529.
5. From the product of step 3: D-Ribulose 5-phosphate <=> D-Ribose 5-phosphate. D-Ribose 5-phosphate <=> D-Ribulose 5-phosphate (R01056, EC 5.3.1.6). Catalysed by ribose 5-phosphate isomerase A: rpiA (ACO1PF_03765).
6. D-Ribose 5-phosphate + D-Xylulose 5-phosphate <=> Sedoheptulose 7-phosphate + D-Glyceraldehyde 3-phosphate. Sedoheptulose 7-phosphate + D-Glyceraldehyde 3-phosphate <=> D-Ribose 5-phosphate + D-Xylulose 5-phosphate (R01641, EC 2.2.1.1). Catalysed by transketolase: tkt (ACO1PF_00810), tkt (ACO1PF_10510).
7. Sedoheptulose 7-phosphate + D-Glyceraldehyde 3-phosphate <=> D-Erythrose 4-phosphate + D-Fructose 6-phosphate. Reaction R08575.
8. D-Erythrose 4-phosphate + D-Xylulose 5-phosphate <=> D-Fructose 6-phosphate + D-Glyceraldehyde 3-phosphate. D-Fructose 6-phosphate + D-Glyceraldehyde 3-phosphate <=> D-Erythrose 4-phosphate + D-Xylulose 5-phosphate (R01067, EC 2.2.1.1). Catalysed by transketolase: tkt.
9. D-Fructose 6-phosphate <=> alpha-D-Glucose 6-phosphate. Reaction R13199.
10. alpha-D-Glucose 6-phosphate <=> beta-D-Glucose 6-phosphate. Reaction R02739.

Further reactions:
* Acetyl-CoA <=> Malonyl-CoA. ATP + Acetyl-CoA + HCO3- <=> ADP + Orthophosphate + Malonyl-CoA (R00742, EC 6.4.1.2). Catalysed by acetyl-CoA carboxylase, biotin carboxylase subunit: accC (ACO1PF_00900); acetyl-CoA carboxylase carboxyl transferase subunit beta: accD (ACO1PF_00895); acetyl-CoA carboxylase biotin carboxyl carrier protein: accB (ACO1PF_00910).
* Acetaldehyde <=> Acetyl-CoA. Acetaldehyde + CoA + NAD+ <=> Acetyl-CoA + NADH + H+ (R00228, EC 1.2.1.10). Catalysed by acetaldehyde dehydrogenase / alcohol dehydrogenase: adhE (ACO1PF_00005).
* 3-Phospho-D-glyceroyl phosphate <=> D-Glyceraldehyde 3-phosphate. D-Glyceraldehyde 3-phosphate + Orthophosphate + NAD+ <=> 3-Phospho-D-glyceroyl phosphate + NADH + H+ (R01061, EC 1.2.1.12). Catalysed by glyceraldehyde 3-phosphate dehydrogenase (phosphorylating): gap (ACO1PF_08440).
* D-Glyceraldehyde 3-phosphate <=> Glycerone phosphate (R01015, EC 5.3.1.1). Catalysed by triosephosphate isomerase (TIM): tpiA (ACO1PF_08450).
* D-Fructose 1,6-bisphosphate <=> D-Fructose 6-phosphate. D-Fructose 1,6-bisphosphate + H2O <=> D-Fructose 6-phosphate + Orthophosphate (R00762, EC 3.1.3.11). Catalysed by fructose-1,6-bisphosphatase III: ACO1PF_07885.
* Glycine <=> L-Serine. 5,10-Methylenetetrahydrofolate + Glycine + H2O <=> Tetrahydrofolate + L-Serine (R00945, EC 2.1.2.1). Catalysed by glycine hydroxymethyltransferase: glyA (ACO1PF_04995).
* 2-Phospho-D-glycerate <=> Phosphoenolpyruvate. 2-Phospho-D-glycerate <=> Phosphoenolpyruvate + H2O (R00658, EC 4.2.1.11). Catalysed by enolase 1/2/3: eno (ACO1PF_08460).
* Acetyl phosphate <=> Acetyl-CoA. Acetyl-CoA + Orthophosphate <=> CoA + Acetyl phosphate (R00230, EC 2.3.1.8). Catalysed by phosphate acetyltransferase: pta (ACO1PF_07700).
* D-Fructose 6-phosphate <=> D-Fructose 1,6-bisphosphate. ATP + D-Fructose 6-phosphate <=> ADP + D-Fructose 1,6-bisphosphate (R00756, EC 2.7.1.11). Catalysed by 6-phosphofructokinase 1: pfkA (ACO1PF_01110).
* Pyruvate <=> Phosphoenolpyruvate. ATP + Pyruvate <=> ADP + Phosphoenolpyruvate (R00200, EC 2.7.1.40). Catalysed by pyruvate kinase: pyk (ACO1PF_01105).
* Pyruvate <=> Acetyl-CoA. Pyruvate + CoA + NAD+ <=> Acetyl-CoA + CO2 + NADH + H+ (R00209, EC 1.2.1.104). Catalysed by pyruvate dehydrogenase E1 component subunit alpha: pdhA (ACO1PF_01455); dihydrolipoyl dehydrogenase: lpdA (ACO1PF_01440), lpdA (ACO1PF_08880); pyruvate dehydrogenase E2 component (dihydrolipoyllysine-residue acetyltransferase): ACO1PF_01445.
* Pyruvate <=> Acetyl-CoA. Acetyl-CoA + Formate <=> CoA + Pyruvate (R00212, EC 2.3.1.54). Catalysed by formate C-acetyltransferase: pflB (ACO1PF_12250).
* 2-Oxoglutarate <=> Succinyl-CoA. 2-Oxoglutarate + CoA + NAD+ <=> Succinyl-CoA + CO2 + NADH + H+ (R08549, EC 1.2.1.105). Catalysed by dihydrolipoyl dehydrogenase: lpdA.
* Glycerone phosphate <=> Methylglyoxal. Glycerone phosphate <=> Methylglyoxal + Orthophosphate (R01016, EC 4.2.3.3). Catalysed by methylglyoxal synthase: mgsA (ACO1PF_04370).
* D-Lysine <=> 6-Amino-2-oxohexanoate. D-Lysine + 2-Oxo acid <=> 6-Amino-2-oxohexanoate + D-Amino acid (R02851, EC 2.6.1.21). Catalysed by D-alanine transaminase: dat (ACO1PF_02095).
* L-Serine <=> O-Acetyl-L-serine. L-Serine + Acetyl-CoA <=> O-Acetyl-L-serine + CoA (R00586, EC 2.3.1.30). Catalysed by serine O-acetyltransferase: epsC (ACO1PF_04060).
* Hydrogen sulfide + O-Acetyl-L-serine <=> Acetate + L-Cysteine. O-Acetyl-L-serine + Hydrogen sulfide <=> L-Cysteine + Acetate (R00897, EC 2.5.1.47). Catalysed by cysteine synthase: cysK (ACO1PF_05275).
* L-Serine <=> 5,10-Methylenetetrahydromethanopterin. L-Serine + 5,6,7,8-Tetrahydromethanopterin <=> 5,10-Methylenetetrahydromethanopterin + Glycine + H2O (R09099, EC 2.1.2.1). Catalysed by glycine hydroxymethyltransferase: glyA.
* 2-Phospho-D-glycerate <=> 3-Phospho-D-glycerate (R01518, EC 5.4.2.12). Catalysed by 2,3-bisphosphoglycerate-independent phosphoglycerate mutase: gpmI (ACO1PF_08455).
* S-Formylglutathione <=> Formate. S-Formylglutathione + H2O <=> Formate + Glutathione (R00527, EC 3.1.2.12). Catalysed by S-formylglutathione hydrolase: fghA (ACO1PF_07060).
* D-Gluconic acid <=> 6-Phospho-D-gluconate. ATP + D-Gluconic acid <=> ADP + 6-Phospho-D-gluconate (R01737, EC 2.7.1.12). Catalysed by gluconokinase: gntK (ACO1PF_04590), gntK (ACO1PF_09920).
* D-Glucose 1-phosphate <=> UDP-glucose. UTP + D-Glucose 1-phosphate <=> Diphosphate + UDP-glucose (R00289, EC 2.7.7.9). Catalysed by UTP--glucose-1-phosphate uridylyltransferase: galU (ACO1PF_03545), galU (ACO1PF_10225).
* Ethanol <=> Acetaldehyde. Ethanol + NAD+ <=> Acetaldehyde + NADH + H+ (R00754, EC 1.1.1.1). Catalysed by acetaldehyde dehydrogenase / alcohol dehydrogenase: adhE.
* Butanal <=> Butanoyl-CoA. Butanal + CoA + NAD+ <=> Butanoyl-CoA + NADH + H+ (R01172, EC 1.2.1.10). Catalysed by acetaldehyde dehydrogenase / alcohol dehydrogenase: adhE.
* 2-Deoxy-5-keto-D-gluconic acid 6-phosphate <=> Glycerone phosphate. 2-Deoxy-5-keto-D-gluconic acid 6-phosphate <=> 3-Oxopropanoate + Glycerone phosphate (R05378, EC 4.1.2.29). Catalysed by 6-phospho-5-dehydro-2-deoxy-D-gluconate aldolase: fba (ACO1PF_04230).
* (S)-Lactate <=> Pyruvate. (S)-Lactate + NAD+ <=> Pyruvate + NADH + H+ (R00703, EC 1.1.1.27). Catalysed by L-lactate dehydrogenase: ACO1PF_08015.
* meso-2,6-Diaminoheptanedioate <=> L-Lysine. meso-2,6-Diaminoheptanedioate <=> L-Lysine + CO2 (R00451, EC 4.1.1.20). Catalysed by diaminopimelate decarboxylase: lysA (ACO1PF_01075).
* 2,3,4,5-Tetrahydrodipicolinate <=> (2S,4S)-4-Hydroxy-2,3,4,5-tetrahydrodipicolinate. 2,3,4,5-Tetrahydrodipicolinate + NAD+ + H2O <=> (2S,4S)-4-Hydroxy-2,3,4,5-tetrahydrodipicolinate + NADH + H+ (R04198, EC 1.17.1.8). Catalysed by 4-hydroxy-tetrahydrodipicolinate reductase: dapB (ACO1PF_12215).
* 2,3,4,5-Tetrahydrodipicolinate <=> (2S,4S)-4-Hydroxy-2,3,4,5-tetrahydrodipicolinate. 2,3,4,5-Tetrahydrodipicolinate + NADP+ + H2O <=> (2S,4S)-4-Hydroxy-2,3,4,5-tetrahydrodipicolinate + NADPH + H+ (R04199, EC 1.17.1.8). Catalysed by 4-hydroxy-tetrahydrodipicolinate reductase: dapB.
* trans-3-Chloro-2-propene-1-ol <=> trans-3-Chloroallyl aldehyde. trans-3-Chloro-2-propene-1-ol + NAD+ <=> trans-3-Chloroallyl aldehyde + NADH + H+ (R05233, EC 1.1.1.1). Catalysed by acetaldehyde dehydrogenase / alcohol dehydrogenase: adhE.
* cis-3-Chloro-2-propene-1-ol <=> cis-3-Chloroallyl aldehyde. cis-3-Chloro-2-propene-1-ol + NAD+ <=> cis-3-Chloroallyl aldehyde + NADH + H+ (R05234, EC 1.1.1.1). Catalysed by acetaldehyde dehydrogenase / alcohol dehydrogenase: adhE.
* 1-Hydroxymethylnaphthalene <=> 1-Naphthaldehyde. 1-Hydroxymethylnaphthalene + NAD+ <=> 1-Naphthaldehyde + NADH + H+ (R06917, EC 1.1.1.1). Catalysed by acetaldehyde dehydrogenase / alcohol dehydrogenase: adhE.
* (2-Naphthyl)methanol <=> 2-Naphthaldehyde. (2-Naphthyl)methanol + NAD+ <=> 2-Naphthaldehyde + NADH + H+ (R06927, EC 1.1.1.1). Catalysed by acetaldehyde dehydrogenase / alcohol dehydrogenase: adhE.

The pathway described above: Microbial metabolism in diverse environments - Alkalibacterium sp. f15
KEGG pathway alkf01120
Class: Pathway map

Modules complete in this genome:
* Phosphate acetyltransferase-acetate kinase pathway, acetyl-CoA => acetate (M00579)
